One subsystem of Path2Models BMID000000142638, a genome-scale metabolic model of Mycobacterium tuberculosis (strain CCDC5079): 17 reactions and 36 genes.
The model assigns no subsystems; reactions are grouped by the KEGG pathway of their KEGG reaction, so a group may be only a fragment of its pathway. Arrows are two-way because the pipeline did not curate directions.

1. isocitrate hydro-lyase (cis-aconitate-forming), EC 4.2.1.3
   H2O + cis-aconitate(3-) ⇌ isocitrate(3-)  (intracellular)
   Genes: CCDC5079_1371

2. isocitrate glyoxylate-lyase (succinate-forming), EC 4.1.3.1
   isocitrate(3-) ⇌ succinate(2-) + glyoxylate  (intracellular)
   Genes: CCDC5079_0438 or CCDC5079_1771

3. acetyl-CoA:glyoxylate C-acetyltransferase (thioester-hydrolysing, carboxymethyl-forming), EC 2.3.3.9, 4.1.3.2
   H2O + acetyl-CoA(4-) + glyoxylate ⇌ H(+) + CoA + (S)-malate  (intracellular)
   Genes: CCDC5079_1694

4. (S)-malate:NAD+ oxidoreductase, EC 1.1.1.299, 1.1.1.37, 1.1.1.38
   H(+) + NADH(2-) + oxaloacetate ⇌ NAD(+) + (S)-malate  (intracellular)
   Genes: CCDC5079_1147

5. glycine synthase, EC 1.4.4.2, 1.8.1.4, 2.1.2.10
   glycine + (6S)-5,6,7,8-tetrahydrofolate + NAD(+) ⇌ NADH(2-) + CO(2) + NH4(+) + (6R)-5,10-methylenetetrahydrofolate  (intracellular)
   Genes: CCDC5079_1684 or CCDC5079_2046

6. oxalyl-CoA carboxy-lyase (formyl-CoA-forming), EC 4.1.1.8
   H(+) + oxalyl-CoA(5-) ⇌ CO(2) + formyl-CoA(4-)  (intracellular)
   Genes: CCDC5079_0103

7. 5,10-Methylenetetrahydrofolate:glycine hydroxymethyltransferase, EC 2.1.2.1
   (6R)-5,10-methylenetetrahydrofolate + H2O + glycine ⇌ L-serine + (6S)-5,6,7,8-tetrahydrofolate  (intracellular)
   Genes: CCDC5079_0063 or CCDC5079_1009 or CCDC5079_2046

8. L-Serine:glyoxylate aminotransferase, EC 2.6.1.45
   L-serine + glyoxylate ⇌ glycine + 3-hydroxypyruvate  (intracellular)
   Genes: CCDC5079_0063 or CCDC5079_1009

9. 10-Formyltetrahydrofolate amidohydrolase, EC 3.5.1.10
   H2O + 10-formyltetrahydrofolate(2-) ⇌ H(+) + formate + (6S)-5,6,7,8-tetrahydrofolate  (intracellular)
   Genes: CCDC5079_2721

10. L-Glutamate:ammonia ligase (ADP-forming), EC 6.3.1.2
   H(+) + L-glutamine zwitterion + ADP + phosphate ⇌ NH4(+) + ATP + L-glutamate  (intracellular)
   Genes: CCDC5079_1735 or CCDC5079_2056 or CCDC5079_2059 or CCDC5079_2623

11. citrate hydro-lyase (cis-aconitate-forming), EC 4.2.1.3, 4.2.1.4
   H2O + cis-aconitate(3-) ⇌ citrate  (intracellular)
   Genes: CCDC5079_1371

12. acetyl-CoA:oxaloacetate C-acetyltransferase (thioester-hydrolysing), EC 2.3.3.1, 2.3.3.3, 4.1.3.7
   H2O + acetyl-CoA(4-) + oxaloacetate ⇌ H(+) + CoA + citrate  (intracellular)
   Genes: CCDC5079_0821 or CCDC5079_0828 or CCDC5079_1044 or CCDC5079_2302 or CCDC5079_2831

13. Acetyl-CoA:acetyl-CoA C-acetyltransferase, EC 2.3.1.16, 2.3.1.9
   CoA + acetoacetyl-CoA(4-) ⇌ 2 acetyl-CoA(4-)  (intracellular)
   Genes: CCDC5079_0227 or CCDC5079_0794 or CCDC5079_0844 or CCDC5079_0992 or CCDC5079_1226 or CCDC5079_1724 or CCDC5079_3264 or CCDC5079_3287 or CCDC5079_3297

14. ATP:(R)-glycerate 3-phosphotransferase, EC 2.7.1.31
   H(+) + 3-phospho-D-glycerate + ADP ⇌ D-glycerate + ATP  (intracellular)
   Genes: CCDC5079_2040

15. (R)-Methylmalonyl-CoA CoA-carbonylmutase, EC 5.4.99.2
   succinyl-CoA(5-) ⇌ (R)-methylmalonyl-CoA(5-)  (intracellular)
   Genes: CCDC5079_1388 or CCDC5079_1389

16. Propanoyl-CoA:carbon-dioxide ligase (ADP-forming), EC 6.4.1.3
   H(+) + (S)-methylmalonyl-CoA(5-) + ADP + phosphate ⇌ ATP + bicarbonate + propionyl-CoA(4-)  (intracellular)
   Genes: CCDC5079_0898 or CCDC5079_3028

17. D-Ribulose 1,5-bisphosphate oxygenase, EC 4.1.1.-, 4.1.1.39
   2 H(+) + 3-phospho-D-glycerate + 2-phosphonatoglycolate(3-) ⇌ D-ribulose 1,5-bisphosphate(4-) + dioxygen  (intracellular)
   Genes: CCDC5079_1903 or CCDC5079_2536

Genes: CCDC5079_1371, CCDC5079_0821, CCDC5079_0828, CCDC5079_1044, CCDC5079_2302, CCDC5079_2831, CCDC5079_1147, CCDC5079_0227, CCDC5079_0794, CCDC5079_0844, CCDC5079_0992, CCDC5079_1226, CCDC5079_1724, CCDC5079_3264, CCDC5079_3287, CCDC5079_3297, CCDC5079_1735, CCDC5079_2056, CCDC5079_2059, CCDC5079_2623, CCDC5079_2040, CCDC5079_0063, CCDC5079_1009, CCDC5079_2046, CCDC5079_1388, CCDC5079_1389, CCDC5079_0898, CCDC5079_3028, CCDC5079_1694, CCDC5079_0438, CCDC5079_1771, CCDC5079_2721, CCDC5079_0103, CCDC5079_1684, CCDC5079_1903, CCDC5079_2536

Subsystem: Glyoxylate and dicarboxylate metabolism